One subsystem of SRR9275499.asm1 (Gibbons-Lab/2021_microbiome_course_data), a genome-scale metabolic model of an organism or community that the file does not name: 3 reactions and 4 genes.
The model file names no subsystems; reactions are grouped by the subsystem or pathway that their identifiers have in BiGG, VMH, KEGG or MetaCyc, so a group may be only a fragment of its pathway.

- ATP + Glycine + 5-Phospho-beta-D-ribosylamine <=> ADP + N1-(5-Phospho-D-ribosyl)glycinamide + H+ + Phosphate in the cytosol. Phosphoribosylamine---glycine ligase (EC 6.3.4.13), encoded by k141_97_148.
- ATP + 2-(Formamido)-N1-(5-phospho-D-ribosyl)acetamidine => ADP + 5-amino-1-(5-phospho-D-ribosyl)imidazole + Phosphate + H+ in the cytosol. Phosphoribosylformylglycinamidine cyclo-ligase (EC 6.3.3.1), encoded by k141_97_147.
- 5-amino-1-(5-phospho-D-ribosyl)imidazole + ATP + CO2 + H2O => 5-amino-1-(5-phospho-D-ribosyl)imidazole-4-carboxylate + ADP + 2 H+ + Phosphate in the cytosol. Phosphoribosylaminoimidazole carboxylase  ATP dependent, encoded by k141_97_154 and k141_97_155.

Subsystem: Purine metabolism (De novo)